KBase model GCF_000025485.1: Phenylalanine, tyrosine and tryptophan biosynthesis
Organism: Allochromatium vinosum DSM 180
19 reactions and 18 genes.
The model file names no subsystems; reactions are grouped by the subsystem or pathway that their identifiers have in BiGG, VMH, KEGG or MetaCyc, so a group may be only a fragment of its pathway.

reaction | equation | compartment | EC | gene rule | PMID
rxn01739_c0: ATP:shikimate 3-phosphotransferase | ATP + Shikimate ⇌ ADP + H+ + 3-phosphoshikimate | cytosol | 2.7.1.71 | ALVIN_RS15260 | -
rxn02476_c0: Phosphoenolpyruvate:3-phosphoshikimate 5-O-(1-carboxyvinyl)-transferase | Phosphoenolpyruvate + 3-phosphoshikimate ⇌ Phosphate + 5-O--1-Carboxyvinyl-3-phosphoshikimate | cytosol | 2.5.1.19 | ALVIN_RS08160 | -
rxn01255_c0: 5-O-(1-Carboxyvinyl)-3-phosphoshikimate phosphate-lyase (chorismate-forming) | 5-O--1-Carboxyvinyl-3-phosphoshikimate → Phosphate + Chorismate | cytosol | 4.2.3.5 | ALVIN_RS10635 | -
rxn00727_c0: Chorismate pyruvate-lyase (amino-accepting) | L-Glutamine + Chorismate → Pyruvate + L-Glutamate + H+ + Anthranilate | cytosol | 4.1.3.27 | ALVIN_RS00845 and ALVIN_RS01355 | -
rxn00791_c0: N-(5-Phospho-D-ribosyl)anthranilate:pyrophosphate phosphoribosyl-transferase | Anthranilate + PRPP → PPi + H+ + N-5-phosphoribosyl-anthranilate | cytosol | 2.4.2.18 | ALVIN_RS00850 | -
rxn02508_c0: N-(5-Phospho-beta-D-ribosyl)anthranilate ketol-isomerase | N-5-phosphoribosyl-anthranilate ⇌ 1-(2-carboxyphenylamino)-1-deoxyribulose 5-phosphate | cytosol | 5.3.1.24 | ALVIN_RS07940 | -
rxn02507_c0: 1-(2-Carboxyphenylamino)-1-deoxy-D-ribulose-5-phosphate carboxy-lyase(cyclizing) | H+ + 1-(2-carboxyphenylamino)-1-deoxyribulose 5-phosphate → H2O + CO2 + Indoleglycerol phosphate | cytosol | 4.1.1.48 | ALVIN_RS00855 | -
rxn01682_c0: (1S,2R)-1-C-(indol-3-yl)glycerol 3-phosphate D-glyceraldehyde-3-phosphate-lyase | Indoleglycerol phosphate ⇌ Glyceraldehyde3-phosphate + indol | cytosol | 4.1.2.8, 4.2.1.20 | ALVIN_RS07935 and ALVIN_RS07930 | -
rxn00474_c0: L-serine hydro-lyase (adding indole; L-tryptophan-forming) | L-Serine + indol → H2O + L-Tryptophan | cytosol | 4.2.1.122, 4.2.1.20 | ALVIN_RS07935 and ALVIN_RS07930 | -
rxn00726_c0: chorismate pyruvate-lyase (amino-accepting; anthranilate-forming) | NH3 + Chorismate → H2O + Pyruvate + H+ + Anthranilate | cytosol | 4.1.3.27 | ALVIN_RS00845 and ALVIN_RS01355 | -
rxn01256_c0: Chorismate pyruvatemutase | Chorismate → Prephenate | cytosol | 5.4.99.5 | - | -
rxn01268_c0: Prephenate:NAD+ oxidoreductase(decarboxylating) | NAD + Prephenate → NADH + CO2 + p-hydroxyphenylpyruvate | cytosol | 1.3.1.12 | ALVIN_RS10380 | -
rxn01269_c0: Prephenate:NADP+ oxidoreductase(decarboxylating) | NADP + Prephenate → NADPH + CO2 + p-hydroxyphenylpyruvate | cytosol | 1.3.1.13 | ALVIN_RS10380 | -
rxn01000_c0: prephenate hydro-lyase (decarboxylating; phenylpyruvate-forming) | H+ + Prephenate → H2O + CO2 + Phenylpyruvate | cytosol | 4.2.1.51, 4.2.1.91 | ALVIN_RS10390 or ALVIN_RS14310 | -
rxn01270_c0: L-arogenate:2-oxoglutarate aminotransferase | Oxaloacetate + Pretyrosine ⇌ L-Aspartate + Prephenate | cytosol | 2.6.1.57, 2.6.1.78 | ALVIN_RS10385 | -
rxn01740_c0: Shikimate:NADP+ 3-oxidoreductase | NADP + Shikimate ⇌ NADPH + H+ + 3-Dehydroshikimate | cytosol | 1.1.1.25, 1.1.1.282 | ALVIN_RS15290 | -
rxn01332_c0: Phosphoenolpyruvate:D-erythrose-4-phosphate C-(1-carboxyvinyl)transferase (phosphate hydrolysing, 2-carboxy-2-oxoethyl-forming) | H2O + Phosphoenolpyruvate + D-Erythrose4-phosphate → Phosphate + DAHP | cytosol | 2.5.1.54, 4.1.2.15 | ALVIN_RS13485 | -
rxn02212_c0: 2-Dehydro-3-deoxy-D-arabino-heptonate 7-phosphate phosphate-lyase (cyclyzing) | DAHP → Phosphate + 5-Dehydroquinate | cytosol | 4.2.3.4 | ALVIN_RS15265 | -
rxn02213_c0: 3-Dehydroquinate hydro-lyase | 5-Dehydroquinate → H2O + 3-Dehydroshikimate | cytosol | 4.2.1.10 | ALVIN_RS09490 | -